Glycolysis / Gluconeogenesis in Lactiplantibacillus plantarum
Subsystem of Lactobacillus plantarum strain Lp813 (Tjmoutinho/Lactobacillus), a genome-scale metabolic model of Lactiplantibacillus plantarum. It holds 22 reactions and 46 genes.
The model file names no subsystems; reactions are grouped by the subsystem or pathway that their identifiers have in BiGG, VMH, KEGG or MetaCyc, so a group may be only a fragment of its pathway.

1. ATP:oxaloacetate carboxy-lyase (transphosphorylating;phosphoenolpyruvate-forming), EC 4.1.1.49
   ATP + Oxaloacetate -> ADP + CO2 + Phosphoenolpyruvate  (cytosol)
   Genes: 1590_._485_._peg_._1574

2. ITP:oxaloacetate carboxy-lyase (adding ITP; phosphoenolpyruvate-forming), EC 4.1.1.32
   Oxaloacetate + ITP <-> CO2 + Phosphoenolpyruvate + IDP  (cytosol)
   Genes: 1590_._485_._peg_._2074

3. ATP:pyruvate 2-O-phosphotransferase, EC 2.7.1.40
   ATP + Pyruvate <-> ADP + Phosphoenolpyruvate + H+  (cytosol)
   Genes: 1590_._485_._peg_._2598

4. 2-phospho-D-glycerate hydro-lyase (phosphoenolpyruvate-forming), EC 4.2.1.11
   2-Phospho-D-glycerate <-> H2O + Phosphoenolpyruvate  (cytosol)
   Genes: 1590_._485_._peg_._1314 or 1590_._485_._peg_._2620 or 1590_._485_._peg_._3070

5. Salicin 6-phosphate glucohydrolase, EC 3.2.1.86
   H2O + Salicin-6P -> beta-D-Glucose 6-phosphate + Saligenin  (cytosol)
   Genes: (1590_._485_._peg_._1486 or 1590_._485_._peg_._1520 or 1590_._485_._peg_._2770 or 1590_._485_._peg_._2771 or 1590_._485_._peg_._3590 or 1590_._485_._peg_._399 or 1590_._485_._peg_._400 or 1590_._485_._peg_._595 or 1590_._485_._peg_._824 or 1590_._485_._peg_._932) or (1590_._485_._peg_._1486 or 1590_._485_._peg_._1520 or 1590_._485_._peg_._2770 or 1590_._485_._peg_._2771 or 1590_._485_._peg_._3590 or 1590_._485_._peg_._399 or 1590_._485_._peg_._400 or 1590_._485_._peg_._595 or 1590_._485_._peg_._824 or 1590_._485_._peg_._932)

6. beta-D-Glucose 6-phosphate ketol-isomerase, EC 5.3.1.9
   beta-D-Glucose 6-phosphate <-> D-fructose-6-phosphate  (cytosol)
   Genes: 1590_._485_._peg_._2987

7. ATP:beta-D-glucose 6-phosphotransferase, EC 2.7.1.1, 2.7.1.2
   ATP + beta-D-Glucose <-> ADP + H+ + beta-D-Glucose 6-phosphate  (cytosol)
   Genes: 1590_._485_._peg_._2034

8. alpha-D-Glucose 6-phosphate ketol-isomerase, EC 5.1.3.15, 5.3.1.9
   D-glucose-6-phosphate <-> beta-D-Glucose 6-phosphate  (cytosol)
   Genes: 1590_._485_._peg_._2987

9. D-Glyceraldehyde-3-phosphate:NAD+ oxidoreductase(phosphorylating), EC 1.2.1.12, 1.2.1.59
   NAD + Phosphate + Glyceraldehyde3-phosphate <-> NADH + H+ + 1,3-Bisphospho-D-glycerate  (cytosol)
   Genes: 1590_._485_._peg_._1317

10. ATP:3-phospho-D-glycerate 1-phosphotransferase, EC 2.7.2.3
   ATP + 3-Phosphoglycerate <-> ADP + 1,3-Bisphospho-D-glycerate  (cytosol)
   Genes: 1590_._485_._peg_._1316

11. GTP:oxaloacetate carboxy-lyase (adding GTP;phosphoenolpyruvate-forming), EC 4.1.1.32
   Oxaloacetate + GTP -> CO2 + GDP + Phosphoenolpyruvate  (cytosol)
   Genes: 1590_._485_._peg_._2074

12. (S)-Lactate:NAD+ oxidoreductase, EC 1.1.1.27
   NAD + L-Lactate <-> NADH + Pyruvate + H+  (cytosol)
   Genes: (1590_._485_._peg_._1191 or 1590_._485_._peg_._1708 or 1590_._485_._peg_._2275 or 1590_._485_._peg_._3352 or 1590_._485_._peg_._3425 or 1590_._485_._peg_._3502 or 1590_._485_._peg_._40) or (1590_._485_._peg_._1191 or 1590_._485_._peg_._1708 or 1590_._485_._peg_._2275 or 1590_._485_._peg_._3352 or 1590_._485_._peg_._3425 or 1590_._485_._peg_._3502 or 1590_._485_._peg_._40)

13. pyruvate:thiamin diphosphate acetaldehydetransferase (decarboxylating), EC 1.2.4.1, 2.2.1.6, 4.1.1.1
   Pyruvate + TPP + H+ -> CO2 + 2-Hydroxyethyl-ThPP  (cytosol)
   Genes: 1590_._485_._peg_._341 or (1590_._485_._peg_._224 and 1590_._485_._peg_._225)

14. 2-(alpha-Hydroxyethyl)thiamine diphosphate:lipoamide, EC 1.2.4.1
   Lipoamide + 2-Hydroxyethyl-ThPP <-> TPP + S-Acetyldihydrolipoamide  (cytosol)
   Genes: 1590_._485_._peg_._224 and 1590_._485_._peg_._225

15. acetyl-CoA:enzyme N6-(dihydrolipoyl)lysine S-acetyltransferase, EC 2.3.1.12
   Acetyl-CoA + Dihydrolipoamide <-> CoA + S-Acetyldihydrolipoamide  (cytosol)
   Genes: 1590_._485_._peg_._226

16. D-glyceraldehyde-3-phosphate aldose-ketose-isomerase, EC 5.3.1.1
   Glyceraldehyde3-phosphate <-> Glycerone-phosphate  (cytosol)
   Genes: 1590_._485_._peg_._1315

17. Arbutin 6-phosphate glucohydrolase, EC 3.2.1.86
   H2O + Arbutin-6P -> Quinol + beta-D-Glucose 6-phosphate  (cytosol)
   Genes: (1590_._485_._peg_._1486 or 1590_._485_._peg_._1520 or 1590_._485_._peg_._2770 or 1590_._485_._peg_._2771 or 1590_._485_._peg_._3590 or 1590_._485_._peg_._399 or 1590_._485_._peg_._400 or 1590_._485_._peg_._595 or 1590_._485_._peg_._824 or 1590_._485_._peg_._932) or (1590_._485_._peg_._1486 or 1590_._485_._peg_._1520 or 1590_._485_._peg_._2770 or 1590_._485_._peg_._2771 or 1590_._485_._peg_._3590 or 1590_._485_._peg_._399 or 1590_._485_._peg_._400 or 1590_._485_._peg_._595 or 1590_._485_._peg_._824 or 1590_._485_._peg_._932)

18. 2-Phospho-D-glycerate 2,3-phosphomutase, EC 5.4.2.1, 5.4.2.11, 5.4.2.12
   2-Phospho-D-glycerate <-> 3-Phosphoglycerate  (cytosol)
   Genes: 1590_._485_._peg_._2426 or 1590_._485_._peg_._791

19. Ethanol:NAD+ oxidoreductase, EC 1.1.1.1, 1.1.1.71
   NAD + Ethanol <-> NADH + H+ + Acetaldehyde  (cytosol)
   Genes: (1590_._485_._peg_._1125 or 1590_._485_._peg_._2150 or 1590_._485_._peg_._2715 or 1590_._485_._peg_._3232 or 1590_._485_._peg_._3550 or 1590_._485_._peg_._896) or (1590_._485_._peg_._1125 or 1590_._485_._peg_._2150 or 1590_._485_._peg_._2715 or 1590_._485_._peg_._3232 or 1590_._485_._peg_._3550 or 1590_._485_._peg_._896)

20. Acetaldehyde:NAD+ oxidoreductase, EC 1.2.1.3, 1.2.1.5
   H2O + NAD + Acetaldehyde -> NADH + Acetate + 2 H+  (cytosol)
   Genes: 1590_._485_._peg_._2194

21. alpha-D-Glucose 1-phosphate 1,6-phosphomutase, EC 5.4.2.2, 5.4.2.5
   Glucose-1-phosphate <-> D-glucose-6-phosphate  (cytosol)
   Genes: 1590_._485_._peg_._1338 or (1590_._485_._peg_._1729 or 1590_._485_._peg_._2388)

22. D-glucose 1-epimerase, EC 5.1.3.3
   D-Glucose <-> beta-D-Glucose  (cytosol)
   Genes: 1590_._485_._peg_._1419 or 1590_._485_._peg_._3013